Nucleotide excision repair - Staphylococcus aureus 08BA02176 (LA-MRSA)
KEGG pathway saub03420
Organism: Staphylococcus aureus 08BA02176 (LA-MRSA) (Prokaryotes > Bacteria > Bacilli > Staphylococcus)
Derived from the reference map by orthology, which does not show that the pathway is active here.
Class: Genetic Information Processing > Replication and repair

[Genes]
* C248_0559: putative transcription-repair coupling factor [K03723; EC 5.6.2.4]
* uvrA (C248_0846): excinuclease ABC subunit A [K03701]
* uvrB (C248_0845): excinuclease ABC subunit B [K03702]
* uvrC (C248_1174): putative excinuclease ABC subunit C [K03703]
* pcrA (C248_1980): ATP-dependent DNA helicase [K03657; EC 5.6.2.4]
* polA (C248_1732): DNA polymerase I [K02335; EC 2.7.7.7]
* lig (C248_1979): DNA ligase [K01972; EC 6.5.1.2]
